Pathway: Biosynthesis of secondary metabolites - Streptococcus porcinus
KEGG pathway spoc01110
Organism: Streptococcus porcinus (Prokaryotes > Bacteria > Bacilli > Streptococcus)
Genes are placed on KEGG's reference pathway by orthology. The organism may not use every step.
Class: Pathway map

[Threonine biosynthesis, aspartate => homoserine => threonine (module M00018, complete in this genome)]
(1) L-Aspartate <=> 4-Phospho-L-aspartate. ATP + L-Aspartate <=> ADP + 4-Phospho-L-aspartate (R00480, EC 2.7.2.4). Catalysed by aspartate kinase: thrA (NCTC10925_00378).
(2) 4-Phospho-L-aspartate <=> L-Aspartate 4-semialdehyde. L-Aspartate 4-semialdehyde + Orthophosphate + NADP+ <=> 4-Phospho-L-aspartate + NADPH + H+ (R02291, EC 1.2.1.11). Catalysed by aspartate-semialdehyde dehydrogenase: asd (NCTC10925_00924).
(3) L-Aspartate 4-semialdehyde <=> L-Homoserine. L-Homoserine + NAD+ <=> L-Aspartate 4-semialdehyde + NADH + H+ (R01773, EC 1.1.1.3). Catalysed by homoserine dehydrogenase: hom (NCTC10925_01028). Alternatively: L-Homoserine + NADP+ <=> L-Aspartate 4-semialdehyde + NADPH + H+ (R01775, EC 1.1.1.3). Catalysed by homoserine dehydrogenase: hom.
(4) L-Homoserine <=> O-Phospho-L-homoserine. ATP + L-Homoserine <=> ADP + O-Phospho-L-homoserine (R01771, EC 2.7.1.39). Catalysed by homoserine kinase: thrB (NCTC10925_01027).
(5) O-Phospho-L-homoserine <=> L-Threonine. O-Phospho-L-homoserine + H2O <=> L-Threonine + Orthophosphate (R01466, EC 4.2.3.1). Catalysed by threonine synthase: thrC (NCTC10925_00068).

[dTDP-L-Rha biosynthesis, Glc-1P => dTDP-L-Rha (module M00793, complete in this genome)]
(1) D-Glucose 1-phosphate <=> dTDP-glucose. dTTP + D-Glucose 1-phosphate <=> Diphosphate + dTDP-glucose (R02328, EC 2.7.7.24). Catalysed by glucose-1-phosphate thymidylyltransferase: rmlA (NCTC10925_00749).
(2) dTDP-glucose <=> dTDP-4-oxo-6-deoxy-D-glucose. dTDP-glucose <=> dTDP-4-oxo-6-deoxy-D-glucose + H2O (R06513, EC 4.2.1.46). Catalysed by dTDP-glucose 4,6-dehydratase: rmlB_1 (NCTC10925_00751).
(3) dTDP-4-oxo-6-deoxy-D-glucose <=> dTDP-4-dehydro-beta-L-rhamnose (R06514, EC 5.1.3.13). Catalysed by dTDP-4-dehydrorhamnose 3,5-epimerase: rmlC (NCTC10925_00750).
(4) dTDP-4-dehydro-beta-L-rhamnose <=> dTDP-L-rhamnose. dTDP-L-rhamnose + NADP+ <=> dTDP-4-dehydro-beta-L-rhamnose + NADPH + H+ (R02777, EC 1.1.1.133). Catalysed by dTDP-4-dehydrorhamnose reductase: rmlD (NCTC10925_01133).

[C10-C20 isoprenoid biosynthesis, bacteria (module M00364, complete in this genome)]
(1) Dimethylallyl diphosphate + Isopentenyl diphosphate <=> Geranyl diphosphate. Dimethylallyl diphosphate + Isopentenyl diphosphate <=> Diphosphate + Geranyl diphosphate (R01658, EC 2.5.1.1). Catalysed by geranylgeranyl diphosphate synthase, type II: fps (NCTC10925_00555).
(2) Geranyl diphosphate + Isopentenyl diphosphate <=> trans,trans-Farnesyl diphosphate. Geranyl diphosphate + Isopentenyl diphosphate <=> Diphosphate + trans,trans-Farnesyl diphosphate (R02003, EC 2.5.1.10). Catalysed by geranylgeranyl diphosphate synthase, type II: fps.
(3) trans,trans-Farnesyl diphosphate + Isopentenyl diphosphate <=> Geranylgeranyl diphosphate. trans,trans-Farnesyl diphosphate + Isopentenyl diphosphate <=> Diphosphate + Geranylgeranyl diphosphate (R02061, EC 2.5.1.29). Catalysed by geranylgeranyl diphosphate synthase, type II: fps.

[Cysteine biosynthesis, serine => cysteine (module M00021, complete in this genome)]
(1) L-Serine <=> O-Acetyl-L-serine. L-Serine + Acetyl-CoA <=> O-Acetyl-L-serine + CoA (R00586, EC 2.3.1.30). Catalysed by serine O-acetyltransferase: cysE (NCTC10925_00342).
(2) O-Acetyl-L-serine + Hydrogen sulfide <=> L-Cysteine. O-Acetyl-L-serine + Hydrogen sulfide <=> L-Cysteine + Acetate (R00897, EC 2.5.1.47). Catalysed by cysteine synthase: cysK (NCTC10925_01510).

[Shikimate pathway, phosphoenolpyruvate + erythrose-4P => chorismate (module M00022, partly present)]
(1) Phosphoenolpyruvate + D-Erythrose 4-phosphate <=> 2-Dehydro-3-deoxy-D-arabino-heptonate 7-phosphate. Reaction R01826. No gene is listed for this step.
(2) 2-Dehydro-3-deoxy-D-arabino-heptonate 7-phosphate <=> 3-Dehydroquinate. Reaction R03083. No gene is listed for this step.
(3) 3-Dehydroquinate <=> 3-Dehydroshikimate. 3-Dehydroquinate <=> 3-Dehydroshikimate + H2O (R03084, EC 4.2.1.10). Catalysed by 3-dehydroquinate dehydratase I: aroD_1 (NCTC10925_00463), aroD_2 (NCTC10925_01108).
(4) 3-Dehydroshikimate <=> Shikimate. Shikimate + NADP+ <=> 3-Dehydroshikimate + NADPH + H+ (R02413, EC 1.1.1.25). Catalysed by shikimate dehydrogenase: aroE_2 (NCTC10925_01045).
(5) Shikimate <=> Shikimate 3-phosphate. ATP + Shikimate <=> ADP + Shikimate 3-phosphate (R02412, EC 2.7.1.71). Catalysed by shikimate kinase: aroK (NCTC10925_00633).
(6) Shikimate 3-phosphate <=> 5-O-(1-Carboxyvinyl)-3-phosphoshikimate. Phosphoenolpyruvate + Shikimate 3-phosphate <=> Orthophosphate + 5-O-(1-Carboxyvinyl)-3-phosphoshikimate (R03460, EC 2.5.1.19). Catalysed by 3-phosphoshikimate 1-carboxyvinyltransferase: aroA (NCTC10925_00632).
(7) 5-O-(1-Carboxyvinyl)-3-phosphoshikimate <=> Chorismate. 5-O-(1-Carboxyvinyl)-3-phosphoshikimate <=> Chorismate + Orthophosphate (R01714, EC 4.2.3.5). Catalysed by chorismate synthase: aroF (NCTC10925_01107).

[C5 isoprenoid biosynthesis, mevalonate pathway (module M00095, partly present)]
(1) Acetyl-CoA <=> Acetoacetyl-CoA. Reaction R00238. No gene is listed for this step.
(2) Acetoacetyl-CoA + Acetyl-CoA <=> (S)-3-Hydroxy-3-methylglutaryl-CoA. (S)-3-Hydroxy-3-methylglutaryl-CoA + CoA <=> Acetyl-CoA + H2O + Acetoacetyl-CoA (R01978, EC 2.3.3.10). Catalysed by hydroxymethylglutaryl-CoA synthase: mvaS (NCTC10925_01057).
(3) (S)-3-Hydroxy-3-methylglutaryl-CoA <=> (R)-Mevalonate. Reaction R02082. No gene is listed for this step.
(4) (R)-Mevalonate <=> (R)-5-Phosphomevalonate. ATP + (R)-Mevalonate <=> ADP + (R)-5-Phosphomevalonate (R02245, EC 2.7.1.36). Catalysed by mevalonate kinase: mvaK (NCTC10925_01062).
(5) (R)-5-Phosphomevalonate <=> (R)-5-Diphosphomevalonate. ATP + (R)-5-Phosphomevalonate <=> ADP + (R)-5-Diphosphomevalonate (R03245, EC 2.7.4.2). Catalysed by phosphomevalonate kinase: mvaK2 (NCTC10925_01060).
(6) (R)-5-Diphosphomevalonate <=> Isopentenyl diphosphate. ATP + (R)-5-Diphosphomevalonate <=> ADP + Orthophosphate + Isopentenyl diphosphate + CO2 (R01121, EC 4.1.1.33). Catalysed by diphosphomevalonate decarboxylase: mvaD (NCTC10925_01061).
(7) Isopentenyl diphosphate <=> Dimethylallyl diphosphate (R01123, EC 5.3.3.2). Catalysed by isopentenyl-diphosphate Delta-isomerase: fni (NCTC10925_01059).

[Trehalose biosynthesis, D-glucose-1P => trehalose (module M00565, partly present)]
(1) D-Glucose 1-phosphate <=> ADP-glucose. ATP + D-Glucose 1-phosphate <=> Diphosphate + ADP-glucose (R00948, EC 2.7.7.27). Catalysed by glucose-1-phosphate adenylyltransferase: glgC_2 (NCTC10925_01160), glgC_3 (NCTC10925_01161).
(2) ADP-glucose <=> Amylose. ADP-glucose + Amylose <=> ADP + Amylose (R02421, EC 2.4.1.21). Catalysed by starch synthase: glgA_2 (NCTC10925_01158).
(3) Amylose <=> Starch (R02110, EC 2.4.1.18). Catalysed by 1,4-alpha-glucan branching enzyme: glgB (NCTC10925_01163).
(4) Starch <=> Maltodextrin. Reaction R11261. No gene is listed for this step.
(5) Maltodextrin <=> 1-alpha-D-[(1->4)-alpha-D-Glucosyl](n-1)-alpha-D-glucopyranoside. Reaction R01824. No gene is listed for this step.
(6) 1-alpha-D-[(1->4)-alpha-D-Glucosyl](n-1)-alpha-D-glucopyranoside <=> alpha,alpha-Trehalose. Reaction R11256. No gene is listed for this step.

[Further reactions]
- (S)-3-Hydroxy-3-methylglutaryl-CoA <=> (R)-Mevalonate. (R)-Mevalonate + CoA + 2 NAD+ <=> (S)-3-Hydroxy-3-methylglutaryl-CoA + 2 NADH + 2 H+ (R02081, EC 1.1.1.88). Catalysed by hydroxymethylglutaryl-CoA reductase: mvaA (NCTC10925_01058).
- Pyruvate <=> (S)-2-Acetolactate. (S)-2-Acetolactate + CO2 <=> 2 Pyruvate (R00226, EC 2.2.1.6). Catalysed by acetolactate synthase I/II/III large subunit: alsS (NCTC10925_00759).
- 3-Methyl-2-oxobutanoic acid <=> L-Valine. L-Valine + 2-Oxoglutarate <=> 3-Methyl-2-oxobutanoic acid + L-Glutamate (R01214, EC 2.6.1.42). Catalysed by branched-chain amino acid aminotransferase: bcaT (NCTC10925_00847).
- 2-Oxobutanoate <=> (S)-2-Aceto-2-hydroxybutanoate. Pyruvate + 2-Oxobutanoate <=> (S)-2-Aceto-2-hydroxybutanoate + CO2 (R08648, EC 2.2.1.6). Catalysed by acetolactate synthase I/II/III large subunit: alsS.
- (S)-3-Methyl-2-oxopentanoic acid <=> L-Isoleucine. L-Isoleucine + 2-Oxoglutarate <=> (S)-3-Methyl-2-oxopentanoic acid + L-Glutamate (R02199, EC 2.6.1.42). Catalysed by branched-chain amino acid aminotransferase: bcaT.
- 2-Phosphoglycolate <=> Glycolate. 2-Phosphoglycolate + H2O <=> Glycolate + Orthophosphate (R01334, EC 3.1.3.18). Catalysed by phosphoglycolate phosphatase: NCTC10925_01920.
- Glycine <=> L-Serine. 5,10-Methylenetetrahydrofolate + Glycine + H2O <=> Tetrahydrofolate + L-Serine (R00945, EC 2.1.2.1). Catalysed by glycine hydroxymethyltransferase: glyA (NCTC10925_00979).
- Glycine <=> Ammonia. Glycine + Tetrahydrofolate + NAD+ <=> 5,10-Methylenetetrahydrofolate + Ammonia + CO2 + NADH + H+ (R01221, EC 1.4.1.27). Catalysed by dihydrolipoyl dehydrogenase: lpd (NCTC10925_00398), NCTC10925_00772.
- 5-Amino-6-(5'-phospho-D-ribitylamino)uracil <=> 5-Amino-6-(1-D-ribitylamino)uracil. 5-Amino-6-(5'-phospho-D-ribitylamino)uracil + H2O <=> 5-Amino-6-(1-D-ribitylamino)uracil + Orthophosphate (R07280, EC 3.1.3.104). Catalysed by 5-amino-6-(5-phospho-D-ribitylamino)uracil phosphatase: yidA_3 (NCTC10925_01598).
- Riboflavin <=> FMN. ATP + Riboflavin <=> ADP + FMN (R00549, EC 2.7.1.26). Catalysed by riboflavin kinase / FMN adenylyltransferase: ribC (NCTC10925_00892).
- FMN <=> FAD. ATP + FMN <=> Diphosphate + FAD (R00161, EC 2.7.7.2). Catalysed by riboflavin kinase / FMN adenylyltransferase: ribC.
- 1,4-Dihydroxy-2-naphthoate + all-trans-Polyprenyl diphosphate <=> Demethylmenaquinol. all-trans-Polyprenyl diphosphate + 1,4-Dihydroxy-2-naphthoate <=> Demethylmenaquinol + Diphosphate + CO2 (R10757, EC 2.5.1.74). Catalysed by 1,4-dihydroxy-2-naphthoate polyprenyltransferase: NCTC10925_00124.
- D-Fructose 6-phosphate <=> D-Mannose 6-phosphate. D-Mannose 6-phosphate <=> D-Fructose 6-phosphate (R00772, EC 5.3.1.8). Catalysed by mannose-6-phosphate isomerase: pmi (NCTC10925_01651).
- 2-C-Methyl-D-erythritol 4-phosphate <=> 4-(Cytidine 5'-diphospho)-2-C-methyl-D-erythritol. 2-C-Methyl-D-erythritol 4-phosphate + CTP <=> 4-(Cytidine 5'-diphospho)-2-C-methyl-D-erythritol + Diphosphate (R05633, EC 2.7.7.60). Catalysed by 2-C-methyl-D-erythritol 4-phosphate cytidylyltransferase: ispD2 (NCTC10925_01126).
- 4-(Cytidine 5'-diphospho)-2-C-methyl-D-erythritol <=> 2-Phospho-4-(cytidine 5'-diphospho)-2-C-methyl-D-erythritol. 4-(Cytidine 5'-diphospho)-2-C-methyl-D-erythritol + ATP <=> 2-Phospho-4-(cytidine 5'-diphospho)-2-C-methyl-D-erythritol + ADP (R05634, EC 2.7.1.148). Catalysed by 4-diphosphocytidyl-2-C-methyl-D-erythritol kinase: ipk (NCTC10925_00131).
- Anthraniloyl-CoA <=> 2-Methylquinolin-4-ol. Anthraniloyl-CoA + 2 Malonyl-CoA <=> 2-Methylquinolin-4-ol + 3 CO2 + 3 CoA (R12049, EC 2.3.1.-). Catalysed by acyl carrier protein: acpP (NCTC10925_00057), acpB (NCTC10925_01615).
- L-Methionine <=> S-Adenosyl-L-methionine. Orthophosphate + Diphosphate + S-Adenosyl-L-methionine <=> ATP + L-Methionine + H2O (R00177, EC 2.5.1.6). Catalysed by S-adenosylmethionine synthetase: metK (NCTC10925_00616), metK2 (NCTC10925_01041).
- Ammonia <=> L-Glutamine. ATP + L-Glutamate + Ammonia <=> ADP + Orthophosphate + L-Glutamine (R00253, EC 6.3.1.2). Catalysed by glutamine synthetase: glnA (NCTC10925_01744).
- Carbamoyl phosphate <=> L-Citrulline. Carbamoyl phosphate + L-Ornithine <=> Orthophosphate + L-Citrulline (R01398, EC 2.1.3.3). Catalysed by ornithine carbamoyltransferase: argF_1 (NCTC10925_00505), argF_2 (NCTC10925_01765).
- Chorismate <=> Anthranilate. Chorismate + Ammonia <=> Anthranilate + Pyruvate + H2O (R00985, EC 4.1.3.27). Catalysed by anthranilate synthase component II: pabA (NCTC10925_00294).
- Chorismate <=> Anthranilate. Chorismate + L-Glutamine <=> Anthranilate + Pyruvate + L-Glutamate (R00986, EC 4.1.3.27). Catalysed by anthranilate synthase component II: pabA.
- 2-Dehydropantoate <=> (R)-Pantoate. (R)-Pantoate + NADP+ <=> 2-Dehydropantoate + NADPH + H+ (R02472, EC 1.1.1.169). Catalysed by 2-dehydropantoate 2-reductase: apbA (NCTC10925_01078).
- Chorismate <=> Prephenate (R01715, EC 5.4.99.5). Catalysed by chorismate mutase: NCTC10925_01198.
- trans,trans-Farnesyl diphosphate <=> di-trans,poly-cis-Undecaprenyl diphosphate. trans,trans-Farnesyl diphosphate + 8 Isopentenyl diphosphate <=> di-trans,poly-cis-Undecaprenyl diphosphate + 8 Diphosphate (R06447, EC 2.5.1.31). Catalysed by undecaprenyl diphosphate synthase: uppS (NCTC10925_00319).
- Acyl-carrier protein + Malonyl-CoA <=> Malonyl-[acyl-carrier protein]. Malonyl-CoA + Acyl-carrier protein <=> CoA + Malonyl-[acyl-carrier protein] (R01626, EC 2.3.1.39). Catalysed by [acyl-carrier-protein] S-malonyltransferase: fabD (NCTC10925_01613).
- Acetyl-CoA <=> Malonyl-CoA. ATP + Acetyl-CoA + HCO3- <=> ADP + Orthophosphate + Malonyl-CoA (R00742, EC 6.4.1.2). Catalysed by acetyl-CoA carboxylase, biotin carboxylase subunit: accC (NCTC10925_01608); acetyl-CoA carboxylase carboxyl transferase subunit alpha: accA (NCTC10925_01606); acetyl-CoA carboxylase carboxyl transferase subunit beta: accD (NCTC10925_01607); acetyl-CoA carboxylase biotin carboxyl carrier protein: fabE (NCTC10925_01610).
- Malonyl-CoA <=> Dodecanoyl-[acyl-carrier protein]. Malonyl-CoA + Acetyl-CoA <=> Dodecanoyl-[acyl-carrier protein] (R11671). Catalysed by 3-oxoacyl-[acyl-carrier protein] reductase: fabG_1 (NCTC10925_00225), fabG_2 (NCTC10925_01382), fabG_3 (NCTC10925_01612); [acyl-carrier-protein] S-malonyltransferase: fabD.
- Oxaloacetate <=> Phosphoenolpyruvate. ATP + Oxaloacetate <=> ADP + Phosphoenolpyruvate + CO2 (R00341, EC 4.1.1.49). Catalysed by phosphoenolpyruvate carboxykinase (ATP): NCTC10925_01690.
- Phosphoenolpyruvate + Glycerone <=> Pyruvate + Glycerone phosphate (R01012, EC 2.7.1.121). Catalysed by phosphoenolpyruvate---glycerone phosphotransferase subunit DhaK: dhaK (NCTC10925_01319).
- Pyruvate <=> Phosphoenolpyruvate. ATP + Pyruvate <=> ADP + Phosphoenolpyruvate (R00200, EC 2.7.1.40). Catalysed by pyruvate kinase: pyk (NCTC10925_00861).
- Pyruvate <=> Acetyl-CoA. Pyruvate + CoA + NAD+ <=> Acetyl-CoA + CO2 + NADH + H+ (R00209, EC 1.2.1.104). Catalysed by pyruvate dehydrogenase E1 component subunit alpha: acoA_1 (NCTC10925_00395), acoA_2 (NCTC10925_00769); pyruvate dehydrogenase E1 component subunit beta: pdhB (NCTC10925_00396), bfmBAB (NCTC10925_00770); dihydrolipoyl dehydrogenase: lpd, NCTC10925_00772; pyruvate dehydrogenase E2 component (dihydrolipoyllysine-residue acetyltransferase): acoC (NCTC10925_00397), pdhC (NCTC10925_00771).
- Dimethylallyl diphosphate <=> tRNA containing 6-isopentenyladenosine. Dimethylallyl diphosphate + tRNA adenine <=> Diphosphate + tRNA containing 6-isopentenyladenosine (R01122, EC 2.5.1.75). Catalysed by tRNA dimethylallyltransferase: miaA (NCTC10925_00736).
- Menaquinone <=> Menaquinol. Menaquinone + H+ + NADH <=> Menaquinol + NAD+ (R02964, EC 1.6.5.2). Catalysed by NAD(P)H dehydrogenase (quinone): qorB (NCTC10925_01487).
- Phylloquinol <=> Phylloquinone. Phylloquinone + NADH + H+ <=> Phylloquinol + NAD+ (R03816, EC 1.6.5.2). Catalysed by NAD(P)H dehydrogenase (quinone): qorB.
- (S)-2-Acetolactate <=> (R)-Acetoin. (S)-2-Acetolactate <=> (R)-Acetoin + CO2 (R02948, EC 4.1.1.5). Catalysed by acetolactate decarboxylase: aldB (NCTC10925_00760).
- L-Valine <=> 3-Methyl-2-oxobutanoic acid. L-Valine + Pyruvate <=> 3-Methyl-2-oxobutanoic acid + L-Alanine (R01215, EC 2.6.1.66). Catalysed by alanine-synthesizing transaminase: NCTC10925_01642.
- 2-Oxoglutarate <=> Succinyl-CoA. 2-Oxoglutarate + CoA + NAD+ <=> Succinyl-CoA + CO2 + NADH + H+ (R08549, EC 1.2.1.105). Catalysed by dihydrolipoyl dehydrogenase: lpd, NCTC10925_00772.
- L-Glutamate <=> L-Glutamyl 5-phosphate. ATP + L-Glutamate <=> ADP + L-Glutamyl 5-phosphate (R00239, EC 2.7.2.11). Catalysed by glutamate 5-kinase: proB (NCTC10925_01547).
- 3-Phospho-D-glycerate <=> 3-Phospho-D-glyceroyl phosphate. ATP + 3-Phospho-D-glycerate <=> ADP + 3-Phospho-D-glyceroyl phosphate (R01512, EC 2.7.2.3). Catalysed by phosphoglycerate kinase: pgk (NCTC10925_01747).
- 3-Phospho-D-glycerate <=> 3-Phosphonooxypyruvate. 3-Phospho-D-glycerate + NAD+ <=> 3-Phosphonooxypyruvate + NADH + H+ (R01513, EC 1.1.1.95). Catalysed by D-3-phosphoglycerate dehydrogenase / 2-oxoglutarate reductase: serA (NCTC10925_01402).
- L-Serine <=> Pyruvate. L-Serine <=> Pyruvate + Ammonia (R00220, EC 4.3.1.17). Catalysed by L-serine dehydratase: sdhB (NCTC10925_01918), sdhA (NCTC10925_01919).
- L-Serine <=> O-Phospho-L-serine. O-Phospho-L-serine + H2O <=> L-Serine + Orthophosphate (R00582, EC 3.1.3.3). Catalysed by phosphoserine phosphatase: serB (NCTC10925_01189).
- O-Phospho-L-serine <=> 3-Phosphonooxypyruvate. O-Phospho-L-serine + 2-Oxoglutarate <=> 3-Phosphonooxypyruvate + L-Glutamate (R04173, EC 2.6.1.52). Catalysed by phosphoserine aminotransferase: serC (NCTC10925_01404).
- 2-Oxo-5-methylthiopentanoic acid <=> Homomethionine. 2-Oxo-5-methylthiopentanoic acid + L-Amino acid <=> Homomethionine + 2-Oxo acid (R08622, EC 2.6.1.-). Catalysed by branched-chain amino acid aminotransferase: bcaT.
- 2-Phospho-D-glycerate <=> Phosphoenolpyruvate. 2-Phospho-D-glycerate <=> Phosphoenolpyruvate + H2O (R00658, EC 4.2.1.11). Catalysed by enolase 1/2/3: eno (NCTC10925_01186).
- 2-Phospho-D-glycerate <=> 3-Phospho-D-glycerate (R01518, EC 5.4.2.11). Catalysed by 2,3-bisphosphoglycerate-dependent phosphoglycerate mutase: gpmA_1 (NCTC10925_00567).
- Ammonia <=> Carbamoyl phosphate. ATP + Ammonia + HCO3- <=> ADP + Carbamoyl phosphate + H2O (R00150, EC 2.7.2.2). Catalysed by carbamate kinase: arcC1_1 (NCTC10925_00508), arcC1_2 (NCTC10925_01764).
- L-Proline <=> (S)-1-Pyrroline-5-carboxylate. L-Proline + NAD+ <=> (S)-1-Pyrroline-5-carboxylate + NADH + H+ (R01248, EC 1.5.1.2). Catalysed by pyrroline-5-carboxylate reductase: proC (NCTC10925_00154).
- L-Proline <=> (S)-1-Pyrroline-5-carboxylate. L-Proline + NADP+ <=> (S)-1-Pyrroline-5-carboxylate + NADPH + H+ (R01251, EC 1.5.1.2). Catalysed by pyrroline-5-carboxylate reductase: proC.
- ATP + Glycerol <=> ADP + sn-Glycerol 3-phosphate (R00847, EC 2.7.1.30). Catalysed by glycerol kinase: glpK (NCTC10925_01557).
- Links Glycerol and Glycerone. Glycerol + NAD+ <=> Glycerone + NADH + H+ (R01034, EC 1.1.1.6). Catalysed by glycerol dehydrogenase: gldA (NCTC10925_00196).
- Phosphatidate <=> CDP-diacylglycerol. CTP + Phosphatidate <=> Diphosphate + CDP-diacylglycerol (R01799, EC 2.7.7.41). Catalysed by phosphatidate cytidylyltransferase: cdsA (NCTC10925_00320).
- Phosphatidate <=> 1-Acyl-sn-glycerol 3-phosphate. Phosphatidate + CoA <=> 1-Acyl-sn-glycerol 3-phosphate + Acyl-CoA (R02241, EC 2.3.1.51). Catalysed by 1-acyl-sn-glycerol-3-phosphate acyltransferase: plsC (NCTC10925_00584).
- 1,2-Diacyl-sn-glycerol <=> Phosphatidate. ATP + 1,2-Diacyl-sn-glycerol <=> ADP + Phosphatidate (R02240, EC 2.7.1.107). Catalysed by diacylglycerol kinase (ATP): dagK_2 (NCTC10925_01165).
- ADP <=> ATP. ATP + NDP <=> ADP + Nucleoside triphosphate (R00331, EC 2.7.4.6). Catalysed by nucleoside-diphosphate kinase: ndk (NCTC10925_00786).
- L-Glutamate 5-semialdehyde <=> L-Glutamyl 5-phosphate. L-Glutamate 5-semialdehyde + Orthophosphate + NADP+ <=> L-Glutamyl 5-phosphate + NADPH + H+ (R03313, EC 1.2.1.41). Catalysed by glutamate-5-semialdehyde dehydrogenase: proA (NCTC10925_01546).
- sn-Glycerol 3-phosphate <=> Glycerone phosphate. sn-Glycerol 3-phosphate + NAD+ <=> Glycerone phosphate + NADH + H+ (R00842, EC 1.1.1.94). Catalysed by glycerol-3-phosphate dehydrogenase (NAD(P)+): gpsA (NCTC10925_01796).
- sn-Glycerol 3-phosphate <=> Glycerone phosphate. sn-Glycerol 3-phosphate + NADP+ <=> Glycerone phosphate + NADPH + H+ (R00844, EC 1.1.1.94). Catalysed by glycerol-3-phosphate dehydrogenase (NAD(P)+): gpsA.
- sn-Glycerol 3-phosphate <=> Glycerone phosphate. sn-Glycerol 3-phosphate + Oxygen <=> Glycerone phosphate + Hydrogen peroxide (R00846, EC 1.1.3.21). Catalysed by alpha-glycerophosphate oxidase: glpO (NCTC10925_01556).
- sn-Glycerol 3-phosphate <=> 1-Acyl-sn-glycerol 3-phosphate. Acyl phosphate + sn-Glycerol 3-phosphate <=> 1-Acyl-sn-glycerol 3-phosphate + Orthophosphate (R12241, EC 2.3.1.275). Catalysed by acyl phosphate:glycerol-3-phosphate acyltransferase: plsY (NCTC10925_00843).
- D-Ribulose 5-phosphate <=> D-Xylulose 5-phosphate (R01529, EC 5.1.3.1). Catalysed by ribulose-phosphate 3-epimerase: rpe_1 (NCTC10925_00224), rpe_2 (NCTC10925_01758).
- D-Fructose 6-phosphate <=> D-Fructose 1,6-bisphosphate. ATP + D-Fructose 6-phosphate <=> ADP + D-Fructose 1,6-bisphosphate (R00756, EC 2.7.1.11). Catalysed by 6-phosphofructokinase 1: pfkA (NCTC10925_00860).
- D-Fructose 1,6-bisphosphate <=> Glycerone phosphate + D-Glyceraldehyde 3-phosphate (R01068, EC 4.1.2.13). Catalysed by fructose-bisphosphate aldolase, class II: fba_1 (NCTC10925_00209), fba_2 (NCTC10925_00394).
- D-Glyceraldehyde 3-phosphate <=> Glycerone phosphate (R01015, EC 5.3.1.1). Catalysed by triosephosphate isomerase (TIM): NCTC10925_00210, tpiA (NCTC10925_01241).
- D-Glyceraldehyde 3-phosphate <=> 3-Phospho-D-glyceroyl phosphate. D-Glyceraldehyde 3-phosphate + Orthophosphate + NAD+ <=> 3-Phospho-D-glyceroyl phosphate + NADH + H+ (R01061, EC 1.2.1.12). Catalysed by glyceraldehyde 3-phosphate dehydrogenase (phosphorylating): gapA (NCTC10925_01749).
- D-Glyceraldehyde 3-phosphate + D-Fructose 6-phosphate <=> D-Erythrose 4-phosphate + D-Xylulose 5-phosphate. D-Fructose 6-phosphate + D-Glyceraldehyde 3-phosphate <=> D-Erythrose 4-phosphate + D-Xylulose 5-phosphate (R01067, EC 2.2.1.1). Catalysed by transketolase: tkt (NCTC10925_01551).
- D-Glyceraldehyde 3-phosphate + Sedoheptulose 7-phosphate <=> D-Xylulose 5-phosphate + D-Ribose 5-phosphate. Sedoheptulose 7-phosphate + D-Glyceraldehyde 3-phosphate <=> D-Ribose 5-phosphate + D-Xylulose 5-phosphate (R01641, EC 2.2.1.1). Catalysed by transketolase: tkt.
- D-Ribose 5-phosphate <=> 5-Phospho-alpha-D-ribose 1-diphosphate. ATP + D-Ribose 5-phosphate <=> AMP + 5-Phospho-alpha-D-ribose 1-diphosphate (R01049, EC 2.7.6.1). Catalysed by ribose-phosphate pyrophosphokinase: prs (NCTC10925_00053), prsA2 (NCTC10925_01000).
- D-Ribose 5-phosphate <=> D-Ribulose 5-phosphate (R01056, EC 5.3.1.6). Catalysed by ribose 5-phosphate isomerase A: rpiA (NCTC10925_00812).
- D-Glyceraldehyde 3-phosphate + Sedoheptulose 7-phosphate <=> D-Erythrose 4-phosphate + D-Fructose 6-phosphate. Sedoheptulose 7-phosphate + D-Glyceraldehyde 3-phosphate <=> D-Erythrose 4-phosphate + D-Fructose 6-phosphate (R08575, EC 2.2.1.2). Catalysed by transaldolase: mipB (NCTC10925_00195), tal_1 (NCTC10925_00339), tal_2 (NCTC10925_01552).
- D-Fructose 6-phosphate <=> D-Fructose 1,6-bisphosphate. D-Fructose 1,6-bisphosphate + H2O <=> D-Fructose 6-phosphate + Orthophosphate (R00762, EC 3.1.3.11). Catalysed by fructose-1,6-bisphosphatase III: fbp (NCTC10925_01228).
- 2-Oxoadipate <=> Glutaryl-CoA. 2-Oxoadipate + CoA + NAD+ <=> Glutaryl-CoA + CO2 + NADH + H+ (R01933, EC 1.2.1.-). Catalysed by dihydrolipoyl dehydrogenase: lpd, NCTC10925_00772.
- L-Arginine <=> L-Citrulline. L-Arginine + H2O <=> L-Citrulline + Ammonia (R00552, EC 3.5.3.6). Catalysed by arginine deiminase: arcA (NCTC10925_00504).
- D-Glucose 1-phosphate <=> alpha-D-Glucose 6-phosphate (R00959, EC 5.4.2.2). Catalysed by phosphoglucomutase: pgmA (NCTC10925_00916).
- alpha-D-Glucose 6-phosphate <=> beta-D-Glucose 6-phosphate (R02739, EC 5.3.1.9). Catalysed by glucose-6-phosphate isomerase: pgi (NCTC10925_01806).
- D-Glucono-1,5-lactone 6-phosphate <=> 6-Phospho-D-gluconate. D-Glucono-1,5-lactone 6-phosphate + H2O <=> 6-Phospho-D-gluconate (R02035, EC 3.1.1.31). Catalysed by 6-phosphogluconolactonase: NCTC10925_00755.
- alpha-D-Glucose 6-phosphate <=> beta-D-Fructose 6-phosphate (R02740, EC 5.3.1.9). Catalysed by glucose-6-phosphate isomerase: pgi.
- alpha-D-Glucose 6-phosphate <=> D-Fructose 6-phosphate (R13199, EC 5.3.1.9). Catalysed by glucose-6-phosphate isomerase: pgi.
- D-Glucose 1-phosphate <=> D-Glucose 6-phosphate (R08639, EC 5.4.2.2). Catalysed by phosphoglucomutase: pgmA.
- D-Glucose 6-phosphate <=> D-Glucose. ATP + D-Glucose <=> ADP + D-Glucose 6-phosphate (R00299, EC 2.7.1.2). Catalysed by glucokinase: glkA (NCTC10925_00532).
- D-Glucose 6-phosphate <=> D-Fructose 6-phosphate (R00771, EC 5.3.1.9). Catalysed by glucose-6-phosphate isomerase: pgi.
- 1D-myo-Inositol 3-phosphate <=> myo-Inositol. 1D-myo-Inositol 3-phosphate + H2O <=> myo-Inositol + Orthophosphate (R01187, EC 3.1.3.25). Catalysed by myo-inositol-1(or 4)-monophosphatase: suhB (NCTC10925_00895).
- Starch <=> D-Glucose 1-phosphate. Starch + Orthophosphate <=> Amylose + D-Glucose 1-phosphate (R02111, EC 2.4.1.1). Catalysed by glycogen phosphorylase: glgP (NCTC10925_00732); 4-alpha-glucanotransferase: malM (NCTC10925_00731); pullulanase: amyX (NCTC10925_01164).
- Starch <=> Maltose + Dextrin. Starch <=> Dextrin + Maltose (R02112, EC 3.2.1.1). Catalysed by alpha-amylase: amyS (NCTC10925_01329).
- Maltodextrin <=> Maltose. Maltodextrin + H2O <=> Maltose (R11262, EC 3.2.1.1). Catalysed by alpha-amylase: amyS.
- Aminofructose 6-phosphate <=> Iminoerythrose 4-phosphate. Aminofructose 6-phosphate + D-Ribose 5-phosphate <=> Iminoerythrose 4-phosphate + Sedoheptulose 7-phosphate (R06590, EC 2.2.1.1). Catalysed by transketolase: tkt.
- AMP <=> ADP. ATP + AMP <=> 2 ADP (R00127, EC 2.7.4.3). Catalysed by adenylate kinase: adk (NCTC10925_00092).
- IMP <=> Xanthosine 5'-phosphate. IMP + NAD+ + H2O <=> Xanthosine 5'-phosphate + NADH + H+ (R01130, EC 1.1.1.205). Catalysed by IMP dehydrogenase: guaB (NCTC10925_01932).
- Xanthosine 5'-phosphate <=> Xanthine. Xanthosine 5'-phosphate + Diphosphate <=> Xanthine + 5-Phospho-alpha-D-ribose 1-diphosphate (R02142, EC 2.4.2.22, 2.4.2.8). Catalysed by hypoxanthine phosphoribosyltransferase: hpt (NCTC10925_00013); xanthine phosphoribosyltransferase: xpt (NCTC10925_00987).
- Xanthosine <=> Xanthine. Xanthosine + Orthophosphate <=> Xanthine + alpha-D-Ribose 1-phosphate (R02297, EC 2.4.2.1). Catalysed by purine-nucleoside phosphorylase: punA (NCTC10925_00815); purine-nucleoside phosphorylase: deoD2 (NCTC10925_00816).
- L-Asparagine <=> L-Aspartate. ATP + L-Aspartate + Ammonia <=> AMP + Diphosphate + L-Asparagine (R00483, EC 6.3.1.1). Catalysed by aspartate--ammonia ligase: asnA (NCTC10925_00509).
- L-Asparagine <=> L-Aspartate. L-Asparagine + H2O <=> L-Aspartate + Ammonia (R00485, EC 3.5.1.1). Catalysed by L-asparaginase: asnB (NCTC10925_01645).
- (S)-Lactate <=> Pyruvate. (S)-Lactate + NAD+ <=> Pyruvate + NADH + H+ (R00703, EC 1.1.1.27). Catalysed by L-lactate dehydrogenase: ldh (NCTC10925_00974).
- Ethanol <=> Acetaldehyde. Ethanol + NAD+ <=> Acetaldehyde + NADH + H+ (R00754, EC 1.1.1.1). Catalysed by acetaldehyde dehydrogenase / alcohol dehydrogenase: adhE (NCTC10925_00067); alcohol dehydrogenase, propanol-preferring: adhA (NCTC10925_00122).
- L-Leucine <=> 4-Methyl-2-oxopentanoate. L-Leucine + 2-Oxoglutarate <=> 4-Methyl-2-oxopentanoate + L-Glutamate (R01090, EC 2.6.1.42). Catalysed by branched-chain amino acid aminotransferase: bcaT.
- alpha-D-Glucose <=> beta-D-Glucose (R01602, EC 5.1.3.3). Catalysed by aldose 1-epimerase: galM (NCTC10925_01440).
- beta-D-Glucose <=> beta-D-Glucose 6-phosphate. ATP + beta-D-Glucose <=> ADP + beta-D-Glucose 6-phosphate (R01600, EC 2.7.1.2). Catalysed by glucokinase: glkA.
- Apo-[acyl-carrier protein] <=> Acyl-carrier protein. CoA + Apo-[acyl-carrier protein] <=> Adenosine 3',5'-bisphosphate + Acyl-carrier protein (R01625, EC 2.7.8.7). Catalysed by holo-[acyl-carrier protein] synthase: acpS (NCTC10925_01649).
- alpha-D-Glucose <=> alpha-D-Glucose 6-phosphate. ATP + alpha-D-Glucose <=> ADP + alpha-D-Glucose 6-phosphate (R01786, EC 2.7.1.2). Catalysed by glucokinase: glkA.
- Bilirubin beta-diglucuronide <=> D-Urobilinogen. Bilirubin beta-diglucuronide + 2 H2O + 3 Reduced acceptor <=> D-Urobilinogen + 2 D-Glucuronate + 3 Acceptor (R04979, EC 3.2.1.31). Catalysed by beta-glucuronidase: uidA (NCTC10925_00620).
- 1-(5'-Phosphoribosyl)-5-amino-4-(N-succinocarboxamide)-imidazole <=> 1-(5'-Phosphoribosyl)-5-amino-4-imidazolecarboxamide. 1-(5'-Phosphoribosyl)-5-amino-4-(N-succinocarboxamide)-imidazole <=> Fumarate + 1-(5'-Phosphoribosyl)-5-amino-4-imidazolecarboxamide (R04559, EC 4.3.2.2). Catalysed by adenylosuccinate lyase: purB (NCTC10925_00060).
- N6-Acetyl-LL-2,6-diaminoheptanedioate <=> N-Acetyl-L-2-amino-6-oxopimelate. N6-Acetyl-LL-2,6-diaminoheptanedioate + 2-Oxoglutarate <=> N-Acetyl-L-2-amino-6-oxopimelate + L-Glutamate (R04467, EC 2.6.1.-). Catalysed by aminotransferase: patA (NCTC10925_00054).
- UDP-glucose <=> D-Glucose 1-phosphate. UTP + D-Glucose 1-phosphate <=> Diphosphate + UDP-glucose (R00289, EC 2.7.7.9). Catalysed by UTP--glucose-1-phosphate uridylyltransferase: hasC (NCTC10925_01797).
- D-Fructose <=> D-Fructose 6-phosphate. ATP + D-Fructose <=> ADP + D-Fructose 6-phosphate (R00760, EC 2.7.1.4). Catalysed by fructokinase: scrK1 (NCTC10925_01652).
- Sucrose <=> D-Fructose. Sucrose + H2O <=> D-Fructose + D-Glucose (R00801, EC 3.2.1.26). Catalysed by beta-fructofuranosidase: scrB (NCTC10925_01655).
- Enzyme N6-(dihydrolipoyl)lysine + NAD+ <=> Enzyme N6-(lipoyl)lysine + NADH + H+ (R07618, EC 1.8.1.4). Catalysed by dihydrolipoyl dehydrogenase: lpd, NCTC10925_00772.
- Sinigrin-6-phosphate + H2O <=> Allyl isothiocyanate + Sulfate + D-Glucose 6-phosphate (R13792, EC 3.2.1.86). Catalysed by 6-phospho-beta-glucosidase: bglH (NCTC10925_01006), bglA4 (NCTC10925_01338).

[Other genes on the map]
- ppdK (NCTC10925_01634): pyruvate phosphate dikinase [K01006; EC 2.7.9.1]
- plsX (NCTC10925_00056): putative glycerol-3-phosphate acyltransferase PlsX [K03621; EC 2.3.1.274]

[Modules complete in this genome]
- Cysteine biosynthesis, serine => cysteine (M00021)
- C10-C20 isoprenoid biosynthesis, bacteria (M00364)
- Threonine biosynthesis, aspartate => homoserine => threonine (M00018)
- dTDP-L-Rha biosynthesis, Glc-1P => dTDP-L-Rha (M00793)

[Related pathways]
- Glycolysis / Gluconeogenesis; Citrate cycle (TCA cycle); Pentose phosphate pathway; Ascorbate and aldarate metabolism; Ubiquinone and other terpenoid-quinone biosynthesis; Arginine biosynthesis; Purine metabolism; Alanine, aspartate and glutamate metabolism; Glycine, serine and threonine metabolism; Monobactam biosynthesis; Cysteine and methionine metabolism; Valine, leucine and isoleucine degradation; Valine, leucine and isoleucine biosynthesis; Lysine biosynthesis; Carbapenem biosynthesis; Histidine metabolism; Tryptophan metabolism; Phenylalanine, tyrosine and tryptophan biosynthesis; Cyanoamino acid metabolism; Starch and sucrose metabolism; Streptomycin biosynthesis; Polyketide sugar unit biosynthesis; Acarbose and validamycin biosynthesis; Glycerophospholipid metabolism; Glyoxylate and dicarboxylate metabolism; Butanoate metabolism; Riboflavin metabolism; Pantothenate and CoA biosynthesis; Terpenoid backbone biosynthesis; Biosynthesis of various plant secondary metabolites
